ppGpp biosynthesis in an organism or community that the file does not name
Subsystem of SRR22360844_bin.10 (ParkinsonLab/Chicken_microbiome), a genome-scale metabolic model of an organism or community that the file does not name. It holds 3 reactions and 2 genes.
The model file names no subsystems; reactions are grouped by the subsystem or pathway that their identifiers have in BiGG, VMH, KEGG or MetaCyc, so a group may be only a fragment of its pathway.

reaction | equation | compartment | EC | gene rule | PMID
rxn00303_c0: ATP:GTP 3'-diphosphotransferase | ATP + GTP → 2 H+ + AMP + Guanosine 5'-triphosphate,3'-diphosphate | cytosol | 2.7.6.5 | k141_85553_620_2587 | -
rxn08598_c0: GDP diphosphokinase | ATP + GDP → 2 H+ + AMP + Guanosine 3',5'-bis(diphosphate) | cytosol | 2.7.6.5 | k141_85553_620_2587 | -
rxn00242_c0: guanosine-3',5'-bis(diphosphate) 3'-diphosphohydrolase | H2O + Guanosine 3',5'-bis(diphosphate) → PPi + GDP | cytosol | 3.1.7.2 | k141_85553_482_2524 | -